One subsystem of Phycisphaera-mikurensis (paromita98/RECONSTRUCTION-OF-GENOME-SCALE-METABOLIC-MODEL), a genome-scale metabolic model of Phycisphaera mikurensis: 5 reactions.

1. methanol:hydrogen-peroxide oxidoreductase, EC 1.11.1.6, 1.11.1.21
   H2O2 + Methanol -> 2 H2O + Formaldehyde  (cytosol)

2. beta-D-glucuronoside glucuronosohydrolase, EC 3.2.1.31
   H2O + Luteolin 7-O-[beta-D-glucuronosyl-(1->2)-beta-D-glucuronide]-4'-O-beta-D- glucuronide -> Glucuronate + Luteolin 7-O-beta-D-diglucuronide  (cytosol)

3. SN38 glucuronide glucuronosohydrolase, EC 3.2.1.31
   H2O + SN-38G -> Glucuronate + SN-38  (cytosol)

4. beta-D-glucuronoside glucuronosohydrolase, EC 3.2.1.31
   H2O + Luteolin 7-O-[beta-D-glucuronosyl-(1->2)-beta-D-glucuronide]-4'-O-beta-D- glucuronide -> Luteolin 7-O-beta-D-diglucuronide + beta-D-Glucuronic acid  (cytosol)

5. SN38 glucuronide glucuronosohydrolase, EC 3.2.1.31
   H2O + SN-38G -> SN-38 + beta-D-Glucuronic acid  (cytosol)

Subsystem: luteolin triglucuronide degradation